Amino acid metabolism in Yarrowia lipolytica
Subsystem of Genome-scale model of Yarrowia lipolytica W29 (yhong075-sketch/iyali26_gem), a genome-scale metabolic model of Yarrowia lipolytica. It holds 5 reactions.

- 2-oxoglutarate + 5-aminopentanoate ⇌ L-glutamate + 5-Oxopentanoate in the cytoplasm. 5-aminopentanoate:2-oxoglutarate aminotransferase (EC 2.6.1.48), no gene assigned.
- H2O + Gly-Asp → L-aspartate + L-glycine in the vacuole. cytosol nonspecific dipeptidase, no gene assigned.
- H2O + Ala-Gly → L-glycine + L-alanine in the vacuole. cytosol nonspecific dipeptidase, no gene assigned.
- H+_p+1 [cytoplasm] + Gly-Pro [cytoplasm] ⇌ H+_p+1 [vacuole] + Gly-Pro [vacuole]. Gly-Pro transport via proton antiport, no gene assigned.
- H2O + Gly-Pro → L-glycine + L-proline in the vacuole. cytosol nonspecific dipeptidase, no gene assigned.